purine deoxyribonucleosides salvage in Phycisphaera mikurensis
Subsystem of Phycisphaera-mikurensis (paromita98/RECONSTRUCTION-OF-GENOME-SCALE-METABOLIC-MODEL), a genome-scale metabolic model of Phycisphaera mikurensis. It holds 15 reactions.

reaction | equation | compartment | EC | gene rule | PMID
rxn00107_c0: ATP:2'-deoxy-5-hydroxymethylcytidine-5'-diphosphate phosphotransferase | ATP + 2'-Deoxy-5-hydroxymethylcytidine-5'-diphosphate ⇌ ADP + 2'-Deoxy-5-hydroxymethylcytidine-5'-triphosphate | cytosol | 2.7.4.6 | - | -
rxn00117_c0: ATP:UDP phosphotransferase | ATP + UDP ⇌ ADP + UTP | cytosol | 2.7.4.6 | - | -
rxn00237_c0: ATP:GDP phosphotransferase | ATP + GDP ⇌ ADP + GTP | cytosol | 2.7.4.6 | - | -
rxn00238_c0: ATP:nucleoside-diphosphate phosphotransferase | ATP + NDP ⇌ ADP + NTP | cytosol | 2.7.4.6 | - | -
rxn00409_c0: ATP:CDP phosphotransferase | ATP + CDP ⇌ ADP + CTP | cytosol | 2.7.4.6 | - | -
rxn00515_c0: ATP:IDP phosphotransferase | ATP + IDP ⇌ ADP + ITP | cytosol | 2.7.4.6 | - | -
rxn01127_c0: ATP:dAMP phosphotransferase | H+ + ATP + dAMP ⇌ ADP + dADP | cytosol | 2.7.4.3 | - | -
rxn00839_c0: ATP:dADP phosphotransferase | ATP + dADP ⇌ ADP + dATP | cytosol | 2.7.4.6 | - | -
rxn01509_c0: ATP:(d)GMP phosphotransferase | H+ + ATP + dGMP ⇌ ADP + dGDP | cytosol | 2.7.4.8 | - | -
rxn01353_c0: ATP:dGDP phosphotransferase | ATP + dGDP ⇌ ADP + dGTP | cytosol | 2.7.4.6 | - | -
rxn01513_c0: ATP:dTMP phosphotransferase | H+ + ATP + dTMP ⇌ ADP + dTDP | cytosol | 2.7.4.12, 2.7.4.13, 2.7.4.9 | - | -
rxn01512_c0: ATP:dTDP phosphotransferase | ATP + dTDP ⇌ ADP + TTP | cytosol | 2.7.4.6 | - | -
rxn01673_c0: ATP:dCDP phosphotransferase | ATP + dCDP ⇌ ADP + dCTP | cytosol | 2.7.4.6 | - | -
rxn01678_c0: ATP:dUDP phosphotransferase | ATP + dUDP ⇌ ADP + dUTP | cytosol | 2.7.4.6 | - | -
rxn02517_c0: ATP:dIDP phosphotransferase | ATP + dIDP ⇌ ADP + dITP | cytosol | 2.7.4.6 | - | -